One subsystem of noduleModel (diCenzo-Lab/011_2023_Soybean_FBA), a genome-scale metabolic model of an organism or community that the file does not name: 11 reactions and 14 genes.
The model file names no subsystems; reactions are grouped by the subsystem or pathway that their identifiers have in BiGG, VMH, KEGG or MetaCyc, so a group may be only a fragment of its pathway.

- Bacteroid_pep + Bacteroid_uacgam -> Bacteroid_pi + Bacteroid_uaccg in the cytosol. Bacteroid_UAGCVT, encoded by Bacteroid_bll0822.
- Bacteroid_h + Bacteroid_nadph + Bacteroid_uaccg -> Bacteroid_nadp + Bacteroid_uamr in the cytosol. Bacteroid_UAPGR, encoded by Bacteroid_bll6600.
- Bacteroid_ala__L + Bacteroid_atp + Bacteroid_uamr -> Bacteroid_adp + Bacteroid_h + Bacteroid_pi + Bacteroid_uama in the cytosol. Bacteroid_UAMAS, encoded by Bacteroid_bll6601.
- Bacteroid_uacgam + Bacteroid_uagmda <-> Bacteroid_h + Bacteroid_uaagmda + Bacteroid_udp in the cytosol. Bacteroid_UAGPT3, encoded by Bacteroid_bll6602.
- 2 Bacteroid_h2o + Bacteroid_uaagmda -> Bacteroid_ala__D + Bacteroid_h + Bacteroid_peptidom + Bacteroid_udcpdp in the cytosol. Bacteroid_PGMS, no gene assigned.
- 2 Bacteroid_ala__D + Bacteroid_atp -> Bacteroid_adp + Bacteroid_alaala + Bacteroid_h + Bacteroid_pi in the cytosol. Bacteroid_ALAALA, encoded by Bacteroid_blr7451 or Bacteroid_blr6438 or Bacteroid_blr3405 or Bacteroid_bll8229 or Bacteroid_bll6599.
- Bacteroid_alaala + Bacteroid_atp + Bacteroid_ugmd -> Bacteroid_adp + Bacteroid_h + Bacteroid_pi + Bacteroid_ugmda in the cytosol. Bacteroid_UGMDDS, encoded by Bacteroid_bll6606.
- Bacteroid_dtpcudcp + Bacteroid_ugmda <-> Bacteroid_uagmda + Bacteroid_ump in the cytosol. Bacteroid_PAPPT3, encoded by Bacteroid_bll6605.
- Bacteroid_h2o + Bacteroid_udcpdp -> Bacteroid_dtpcudcp + Bacteroid_pi in the cytosol. Bacteroid_UDCPDP, encoded by Bacteroid_blr0716.
- Bacteroid_atp + Bacteroid_glu__D + Bacteroid_uama -> Bacteroid_adp + Bacteroid_h + Bacteroid_pi + Bacteroid_uamag in the cytosol. Bacteroid_UAMAGS, encoded by Bacteroid_bll6604.
- Bacteroid_26dap__M + Bacteroid_atp + Bacteroid_uamag -> Bacteroid_adp + Bacteroid_h + Bacteroid_pi + Bacteroid_ugmd in the cytosol. Bacteroid_UAAGDS, encoded by Bacteroid_bll6607.

Genes: Bacteroid_blr7451, Bacteroid_blr6438, Bacteroid_blr3405, Bacteroid_bll8229, Bacteroid_bll6599, Bacteroid_bll6605, Bacteroid_bll6607, Bacteroid_bll0822, Bacteroid_bll6602, Bacteroid_bll6604, Bacteroid_bll6601, Bacteroid_bll6600, Bacteroid_blr0716, Bacteroid_bll6606

Subsystem: bja00550